Formaldehyde assimilation: Ribulose monophosphate pathway in Staphylococcus aureus RF122
Subsystem of Staphylococcus_aureus_RF122_SEED_model (yw595/SEED), a genome-scale metabolic model of Staphylococcus aureus RF122. It holds 8 reactions and 7 genes.

1. D-Glucose-6-phosphate ketol-isomerase (rxn00558), EC 5.3.1.9
   D-glucose-6-phosphate <-> D-fructose-6-phosphate  (cytosol)
   Genes: peg.929

2. L-Glutamine:D-fructose-6-phosphate aminotransferase (hexose (rxn00555), EC 2.6.1.16
   L-Glutamine + D-fructose-6-phosphate <-> L-Glutamate + D-Glucosamine phosphate  (cytosol)
   Genes: peg.1973

3. D-Glucosamine-6-phosphate ketol-isomerase(deaminating) (rxn00552), EC 3.5.99.6
   H2O + D-Glucosamine phosphate -> NH3 + D-fructose-6-phosphate  (cytosol)
   Genes: peg.15

4. beta-D-Glucose 6-phosphate ketol-isomerase (rxn02380), EC 5.3.1.9
   beta-D-Glucose 6-phosphate <-> D-fructose-6-phosphate  (cytosol)
   Genes: peg.929

5. D-Glucose-6-phosphate:NADP+ 1-oxoreductase (rxn00604), EC 1.1.1.363, 1.1.1.49
   NADP + D-glucose-6-phosphate <-> NADPH + H+ + 6-phospho-D-glucono-1-5-lactone  (cytosol)
   Genes: peg.1158

6. 6-Phospho-D-glucono-1,5-lactone lactonohydrolase (rxn01476), EC 3.1.1.31
   H2O + 6-phospho-D-glucono-1-5-lactone <-> H+ + 6-Phospho-D-gluconate  (cytosol)
   Genes: peg.1800

7. 6-Phospho-D-gluconate:NADP+ 2-oxidoreductase (decarboxylating) (rxn01115), EC 1.1.1.351, 1.1.1.44
   NADP + 6-Phospho-D-gluconate -> NADPH + CO2 + D-Ribulose5-phosphate  (cytosol)
   Genes: peg.1200

8. D-Fructose-1,6-bisphosphate D-glyceraldehyde-3-phosphate-lyase (rxn00786), EC 4.1.2.13
   D-fructose-1,6-bisphosphate <-> Glycerone-phosphate + Glyceraldehyde3-phosphate  (cytosol)
   Genes: peg.2407